Propanoate metabolism in Streptococcus pyogenes STAB902
Subsystem of 1437007.3 (emmamglass/PATHGENN), a genome-scale metabolic model of Streptococcus pyogenes STAB902. It holds 5 reactions and 10 genes.
The model file names no subsystems; reactions are grouped by the subsystem or pathway that their identifiers have in BiGG, VMH, KEGG or MetaCyc, so a group may be only a fragment of its pathway.
Identifiers like spg:SpyM3_1380 are KEGG genes, often of other species, which seem to stand in for this genome's matching genes.

1. Acetoacetyl-CoA:acetate CoA-transferase, EC 2.8.3.-, 2.8.3.8
   Acetate + Acetoacetyl-CoA <=> Acetyl-CoA + Acetoacetate  (cytosol)
   Genes: spg:SpyM3_1380 or spg:SpyM3_0109 or sps:SPs0483 or spg:SpyM3_0110

2. 2-Hydroxybutyrate:NAD+ oxidoreductase, EC 1.1.1.27
   2-Hydroxybutyrate + NAD <=> NADH + H+ + 2-Oxobutyrate  (cytosol)
   Genes: spy:SPy_1151

3. 2-Oxobutanoate formate lyase, EC 2.3.1.-, 2.3.1.54
   2-Oxobutyrate + CoA <=> Propionyl-CoA + Formate  (cytosol)
   Genes: spg:SpyM3_1749 or spg:SpyM3_1596

4. PTAALT-RXN, EC 2.3.1.-, 2.3.1.222, 2.3.1.8
   Phosphate + Propionyl-CoA <=> Propionyl phosphate + CoA  (cytosol)
   Genes: sps:SPs0988

5. ATP:propanoate phosphotransferase, EC 2.7.2.1, 2.7.2.15
   Propionate + ATP <=> ADP + Propionyl phosphate  (cytosol)
   Genes: spy:SPy_0109 or achr:C2U31_11105

Genes: spg:SpyM3_1380, spg:SpyM3_0109, sps:SPs0483, spg:SpyM3_0110, spg:SpyM3_1749, spg:SpyM3_1596, sps:SPs0988, spy:SPy_1151, spy:SPy_0109, achr:C2U31_11105